iIS312_20260219_3985 (ranaabarghout/kinGEMs): Steroid biosynthesis
Organism: an organism or community that the file does not name
8 reactions and 8 genes.
The model file names no subsystems; reactions are grouped by the subsystem or pathway that their identifiers have in BiGG, VMH, KEGG or MetaCyc, so a group may be only a fragment of its pathway.

reaction | equation | compartment | EC | gene rule | PMID
C-14 sterol reductase | 4 4 dimethylcholesta 8 14 24 trienol + H+ + Nicotinamide adenine dinucleotide phosphate - reduced → 4 4 dimethylzymosterol + Nicotinamide adenine dinucleotide phosphate | endoplasmic reticulum | - | TCDM_06655 | -
C s24 sterol reductase  endoplamic reticular | Ergosta 5 7 22 24 28 tetraen 3beta ol + H+ + Nicotinamide adenine dinucleotide phosphate - reduced → Ergosterol + Nicotinamide adenine dinucleotide phosphate | endoplasmic reticulum | 1.3.1.71 | TCDM_04950 | -
Hydroxymethylglutaryl CoA reductase (ir) | 2 H+ + Hydroxymethylglutaryl CoA + 2 Nicotinamide adenine dinucleotide phosphate - reduced → Coenzyme A + R Mevalonate C6H11O4 + 2 Nicotinamide adenine dinucleotide phosphate | peroxisome/glyoxysome | 1.1.1.34 | TCDM_02105 | -
Mevalonate kinase (atp) | ATP C10H12N5O13P3 + R Mevalonate C6H11O4 → R 5 Phosphomevalonate + ADP C10H12N5O10P2 + H+ | peroxisome/glyoxysome | 2.7.1.36 | TCDM_05528 | -
Phosphomevalonate kinase | R 5 Phosphomevalonate + ATP C10H12N5O13P3 → R 5 Diphosphomevalonate + ADP C10H12N5O10P2 | peroxisome/glyoxysome | 2.7.4.2 | TCDM_03152 | -
Diphosphomevalonate decarboxylase | R 5 Diphosphomevalonate + ATP C10H12N5O13P3 → ADP C10H12N5O10P2 + CO2 + Isopentenyl diphosphate + Phosphate | peroxisome/glyoxysome | 4.1.1.33 | TCDM_09463 | -
Isopentenyl-diphosphate D-isomerase | Isopentenyl diphosphate → Dimethylallyl diphosphate | peroxisome/glyoxysome | 5.3.3.2 | TCDM_01649 | -
Lanosterol synthase | S Squalene 2 3 epoxide → Lanosterol | endoplasmic reticulum | 5.4.99.7 | TCDM_01843 | -

Genes: TCDM_06655, TCDM_04950, TCDM_09463, TCDM_02105, TCDM_01649, TCDM_01843, TCDM_05528, TCDM_03152